# Cardiolipin Biosynthesis CL(14:0/15:1(9Z)/15:1(9Z)/16:0) (SMP0008031, PW008889)

Organism: Saccharomyces cerevisiae
Category: Metabolite Pathway / Metabolic

## Description
The biosynthesis of cardiolipin (CL) begins in the endoplasmic reticulum. Glycerone phosphate interacts with an NADPH resulting in the release of NADP and glycerol 3-phosphate. Glycerol 3-phosphate reacts with glycerol-3-phosphate O-acyltransferase resulting in the release of 1-acyl-sn-glycerol 3-phosphate (lysophosphatidic acid or LysoPA). The resulting compound reacts with an acyl-CoA via lysophosphatidate acyltransferase, resulting in the release of a phosphatidic acid (PA or 1,2-diacyl-sn-glycerol 3-phosphate). Phosphatidic acid is transported to the mitochondrial outer membrane. Once in, it gets transported into the mitochondrial inner membrane. The phosphatidic acid reacts with cytidine triphosphate through a phosphatidate cytidyltransferase resulting in the release of a CDP-diacylglycerol (CDP-DG). The resulting compound reacts with a glycerol 3-phosphate through a CDP-diacylglycerol-glycerol-3-phosphate 3-phosphatidyltransferase resulting in the release of cytidine monophosphate and phosphatidylglycerophosphate (PGP). PGP reacts with phosphatidylglycerophosphatase GEP4 resulting in the release of phosphatidylglycerol (PG). PG reacts with a CDP-DG through a cardiolipin synthase resulting in the release of CL and cytidine monophosphate. Cardiolipin remodelling begins with the removal of an acyl chain to form 1-monolysocardiolipin (1-MLCL) via the lipase Cld1p. This is followed by the enzyme Taz1p transferring an acyl chain from a phospholipid (e.g. phosphatidylcholine) to reform cardiolipin.

## Reactions
1. Hydrogen Ion + Glycerone phosphate + NADPH => NADP + Glycerol 3-phosphate
2. (2E)-Hexadecenoyl-CoA + Glycerol 3-phosphate => Coenzyme A + 1-palmitoylglycerol 3-phosphate; enzyme: Glycerol-3-phosphate O-acyltransferase (GPT2, SCT1)
3. Palmityl-CoA + 1-palmitoylglycerol 3-phosphate => Coenzyme A + PA(14:0/15:1(9Z)); enzyme: oleoyl-CoA: lysophosphatidate acyltransferase (LOA1, ALE1, TGL4, SLC1, TGL5)
4. Transport: PA(14:0/15:1(9Z)) [Mitochondrial Outer Membrane] => PA(14:0/15:1(9Z)) [Inner Membrane]; transporter: Ups1/Mdm35p heterodimer (UPS1, MDM35)
5. Transport: PA(14:0/15:1(9Z)) [Endoplasmic Reticulum] => PA(14:0/15:1(9Z)) [Mitochondrial Outer Membrane]; transporter: ERMES COMPLEX (MMM1, MDM12, MDM10, MDM34)
6. Cytidine triphosphate + PA(14:0/15:1(9Z)) + Hydrogen Ion => CDP-DG(14:0/15:1(9Z)) + Pyrophosphate; enzyme: Phosphatidate cytidylyltransferase (CDS1, TAM41); EC 2.7.7.41
7. CDP-DG(14:0/15:1(9Z)) + Glycerol 3-phosphate => Cytidine monophosphate + PGP(16:0/16:0) + Hydrogen Ion; enzyme: CDP-diacylglycerol--glycerol-3-phosphate 3-phosphatidyltransferase (PGS1); EC 2.7.8.5
8. Water + PGP(16:0/16:0) => PG(16:0/16:0) + Phosphate; enzyme: Phosphatidylglycerophosphatase GEP4, mitochondrial (GEP4); EC 3.1.3.27
9. PG(16:0/16:0) + CDP-DG(15:1(9Z)/16:0) => Cytidine monophosphate + Hydrogen Ion + CL(14:0/15:1(9Z)/15:1(9Z)/16:0); enzyme: Cardiolipin synthase (CMP-forming) (CRD1); EC 2.7.8.41
10. CL(14:0/15:1(9Z)/15:1(9Z)/16:0) => CL(14:0/15:1(9Z)/15:1(9Z)/16:0) (the change is not specified)
11. CL(14:0/15:1(9Z)/15:1(9Z)/16:0) => 1-MLCL(0:0/15:1(9Z)/15:1(9Z)/16:0); enzyme: lipase Cldp1 (CENPK1137D_3078)
12. 1-MLCL(0:0/15:1(9Z)/15:1(9Z)/16:0) => 2-MLCL(15:1(9Z)/15:1(9Z)/16:0/0:0)
13. 2-MLCL(15:1(9Z)/15:1(9Z)/16:0/0:0) => 2-MLCL(15:1(9Z)/15:1(9Z)/16:0/0:0) (the change is not specified)
14. 2-MLCL(15:1(9Z)/15:1(9Z)/16:0/0:0) => CL(14:0/15:1(9Z)/15:1(9Z)/16:0); enzyme: transacylase Taz1p (CENPK1137D_1833)

## Proteins
Glycerol-3-phosphate O-acyltransferase 2 (GPT2, P36148); Glycerol-3-phosphate O-acyltransferase 1 (SCT1, P32784); acyl-CoA:lyso-phospholipid acyltransferase (ALE1, Q08548); Probable 1-acyl-sn-glycerol-3-phosphate acyltransferase (SLC1, P33333); Lipase 4 (TGL4, P36165); Lysophosphatidic acid:oleoyl-CoA acyltransferase 1 (LOA1, Q06508); Lipase 5 (TGL5, Q12043); CDP-diacylglycerol--glycerol-3-phosphate 3-phosphatidyltransferase (PGS1, P25578); Phosphatidate cytidylyltransferase, mitochondrial (TAM41, P53230); Phosphatidylglycerophosphatase GEP4, mitochondrial (GEP4, P38812); Protein UPS1, mitochondrial (UPS1, Q05776); Mitochondrial distribution and morphology protein 34 (MDM34, P53083); Phosphatidate cytidylyltransferase (CDS1, P38221); Mitochondrial distribution and morphology protein 35 (MDM35, O60200); Maintenance of mitochondrial morphology protein 1 (MMM1, P41800); Mitochondrial distribution and morphology protein 10 (MDM10, P18409); Mitochondrial distribution and morphology protein 12 (MDM12, Q92328); Cardiolipin synthase (CMP-forming) (CRD1, Q07560); lipase Cldp1 (CENPK1137D_3078, N1P9W4); transacylase Taz1p (CENPK1137D_1833, N1NWI7)

## Metabolites
(2E)-Hexadecenoyl-CoA; 1-MLCL(0:0/15:1(9Z)/15:1(9Z)/16:0); 1-palmitoylglycerol 3-phosphate; 2-MLCL(15:1(9Z)/15:1(9Z)/16:0/0:0); CDP-DG(14:0/15:1(9Z)); CDP-DG(15:1(9Z)/16:0); CL(14:0/15:1(9Z)/15:1(9Z)/16:0); Coenzyme A; Cytidine monophosphate; Cytidine triphosphate; Glycerol 3-phosphate; Glycerone phosphate; Hydrogen Ion; NADP; NADPH; PA(14:0/15:1(9Z)); PG(16:0/16:0); PGP(16:0/16:0); Palmityl-CoA; Phosphate; Pyrophosphate; Water

## References
PMID 8196651, PMID 7961476, PMID 15210723, PMID 7476212, PMID 8789261, PMID 9169874, PMID 11544256, PMID 8196765, PMID 24374639, PMID 7608137, PMID 1332308, PMID 8972579, PMID 8203164